# Fructose and mannose metabolism - Halomonas sp. H10-59
KEGG pathway hahq00051
Organism: Halomonas sp. H10-59 (Prokaryotes > Bacteria > other Gammaproteobacteria > Oceanospirillales)
Derived from the reference map by orthology, which does not show that the pathway is active here.
Only part of this genome's gene assignments is listed here.
Class: Metabolism > Carbohydrate metabolism

Reactions:
  L-Rhamnofuranose => L-Rhamnono-1,4-lactone. L-Rhamnofuranose + NAD+ <=> L-Rhamnono-1,4-lactone + NADH + H+ (R03942, EC 1.1.1.173). Catalysed by L-rhamnose 1-dehydrogenase: NFG57_06710.
  L-Rhamnonate => 2-Dehydro-3-deoxy-L-rhamnonate. L-Rhamnonate <=> 2-Dehydro-3-deoxy-L-rhamnonate + H2O (R03774, EC 4.2.1.90). Catalysed by L-rhamnonate dehydratase: rhmD (NFG57_06695).
  L-Rhamnose => L-Rhamnono-1,4-lactone. L-Rhamnose + NADP+ <=> L-Rhamnono-1,4-lactone + NADPH + H+ (R10788, EC 1.1.1.377, 1.1.1.378). Catalysed by L-rhamnose 1-dehydrogenase: NFG57_06710.
  L-Rhamnose => L-Rhamnono-1,4-lactone. L-Rhamnose + NAD+ <=> L-Rhamnono-1,4-lactone + NADH + H+ (R10995, EC 1.1.1.378). Catalysed by L-rhamnose 1-dehydrogenase: NFG57_06710.
